One carbon pool by folate in Leptospirillum ferriphilum (strain ML-04)
Subsystem of Path2Models BMID000000142241, a genome-scale metabolic model of Leptospirillum ferriphilum (strain ML-04). It holds 15 reactions and 11 genes.
The model assigns no subsystems; reactions are grouped by the KEGG pathway of their KEGG reaction, so a group may be only a fragment of its pathway. Arrows are two-way because the pipeline did not curate directions.

1. 5,10-methylenetetrahydrofolate,NADPH:dUMP C-methyltransferase, EC 2.1.1.148
   H(+) + (6R)-5,10-methylenetetrahydrofolate + dUMP + NADPH <-> dTMP + NADP(+) + (6S)-5,6,7,8-tetrahydrofolate  (intracellular)
   Genes: LFML04_2249

2. 5,10-methylenetetrahydrofolate:NADP+ oxidoreductase, EC 1.5.1.5
   (6R)-5,10-methylenetetrahydrofolate + NADP(+) <-> (6R)-5,10-methenyltetrahydrofolate + NADPH  (intracellular)
   Genes: LFML04_1469

3. R04326, EC 2.1.2.2
   H2O + N(1)-(5-phospho-D-ribosyl)glycinamide(1-) + (6R)-5,10-methenyltetrahydrofolate <-> 2 H(+) + N(2)-formyl-N(1)-(5-phospho-D-ribosyl)glycinamide(2-) + (6S)-5,6,7,8-tetrahydrofolate  (intracellular)
   Genes: LFML04_2123

4. 10-Formyltetrahydrofolate:5'-phosphoribosylglycinamide formyltransferase, EC 2.1.2.2
   H(+) + N(2)-formyl-N(1)-(5-phospho-D-ribosyl)glycinamide(2-) + (6S)-5,6,7,8-tetrahydrofolate <-> 10-formyltetrahydrofolate(2-) + N(1)-(5-phospho-D-ribosyl)glycinamide(1-)  (intracellular)
   Genes: LFML04_2123 or LFML04_1262 or LFML04_2144

5. 10-Formyltetrahydrofolate:5'-phosphoribosyl-5-amino-4-imidazolecarboxamide formyltransferase, EC 2.1.2.3
   10-formyltetrahydrofolate(2-) + 5-amino-1-(5-phospho-D-ribosyl)imidazole-4-carboxamide(2-) <-> 5-formamido-1-(5-phospho-D-ribosyl)imidazole-4-carboxamide(2-) + (6S)-5,6,7,8-tetrahydrofolate  (intracellular)
   Genes: LFML04_1262 or LFML04_2123 or LFML04_2144

6. 5,10-Methylenetetrahydrofolate:glycine hydroxymethyltransferase, EC 2.1.2.1
   (6R)-5,10-methylenetetrahydrofolate + H2O + glycine <-> L-serine + (6S)-5,6,7,8-tetrahydrofolate  (intracellular)
   Genes: LFML04_2336 or LFML04_0211 or LFML04_2384

7. S-aminomethyldihydrolipoylprotein:(6S)-tetrahydrofolate aminomethyltransferase (ammonia-forming), EC 2.1.2.10
   NH4(+) + dihydrolipoylprotein + (6R)-5,10-methylenetetrahydrofolate <-> (6S)-5,6,7,8-tetrahydrofolate + S(8)-aminomethyldihydrolipoylprotein  (intracellular)
   Genes: LFML04_0211 or LFML04_2384 or LFML04_2336

8. 5-Methyltetrahydrofolate:L-homocysteine S-methyltransferase, EC 2.1.1.13, 2.1.1.14
   L-methionine zwitterion + (6S)-5,6,7,8-tetrahydrofolate <-> homocysteine zwitterion + 5-methyltetrahydrofolate(2-)  (intracellular)
   Genes: LFML04_1035

9. 10-Formyltetrahydrofolate:L-methionyl-tRNA N-formyltransferase, EC 2.1.2.9
   (6S)-5,6,7,8-tetrahydrofolate + N-formylmethionyl-tRNA(fMet) <-> 10-formyltetrahydrofolate(2-) + Met-tRNA(Met)  (intracellular)
   Genes: LFML04_2372

10. 5,10-Methenyltetrahydrofolate 5-hydrolase (decyclizing), EC 3.5.4.9, 6.3.4.3
   H2O + (6R)-5,10-methenyltetrahydrofolate <-> H(+) + 10-formyltetrahydrofolate(2-)  (intracellular)
   Genes: LFML04_1469

11. Formate:tetrahydrofolate ligase (ADP-forming), EC 3.5.4.9, 6.3.4.3
   ATP + formate + (6S)-5,6,7,8-tetrahydrofolate <-> 10-formyltetrahydrofolate(2-) + ADP + phosphate  (intracellular)
   Genes: LFML04_2144 or LFML04_1262 or LFML04_2123

12. 5,10-Methylenetetrahydrofolate:D-alanine 2-hydroxymethyltransferase, EC 2.1.2.7
   D-alanine zwitterion + (6R)-5,10-methylenetetrahydrofolate + H2O <-> 2-methylserine zwitterion + (6S)-5,6,7,8-tetrahydrofolate  (intracellular)
   Genes: LFML04_0211 or LFML04_2336 or LFML04_2384

13. 5-Formyltetrahydrofolate cyclo-ligase (ADP-forming), EC 6.3.3.2
   H(+) + ATP + 5-Formyltetrahydrofolate <-> H(+) + (6R)-5,10-methenyltetrahydrofolate + ADP + phosphate  (intracellular)
   Genes: LFML04_1466

14. S-Aminomethyldihydrolipoylprotein:(6S)-tetrahydrofolate aminomethyltransferase (ammonia-forming), EC 2.1.2.10
   H2O + (6R)-5,10-methenyltetrahydrofolate <-> H(+) + 5-Formyltetrahydrofolate  (intracellular)
   Genes: LFML04_0211 or LFML04_2384

15. 5,10-methylenetetrahydrofolate:NAD+ oxidoreductase, EC 1.5.1.15, 1.5.1.5
   (6R)-5,10-methylenetetrahydrofolate + NAD(+) <-> NADH(2-) + (6R)-5,10-methenyltetrahydrofolate  (intracellular)
   Genes: LFML04_1469